One subsystem of iCHO3K_cho_generic (LewisLabUCSD/iCHO3K), a genome-scale metabolic model of an organism or community that the file does not name: 26 reactions.

Boundary reactions, cytosol, leaves the system: 11-Dehydro-thromboxane B2; 4,6-dihydroxyquinoline; quinoline-4,8-diol; 5,6-indolequinone-2-carboxylic acid; 5-methoxyindoleacetate; formyl-5-hydroxykynurenamine; Melanin c; indolepyruvate; s-farnesyl protein; d-xylonolactone; iminoaspartate; 4-oxo-all-trans-retinoate; rac-4-hydroxy-4-o-(beta-d-glucuronide)-all-trans-retinoate.

Boundary reactions, nucleus, leaves the system: 1-alpha,25-dihydroxyvitamin d3; 4-aminobutanoate.

Boundary reactions, endoplasmic reticulum, leaves the system: glucosyl, fucosyl-polypeptide; 4-oxo-all-trans-retinoate; rac-4-hydroxy-4-o-(beta-d-glucuronide)-all-trans-retinoate; glycophosphatidylinositol (gpi) signal sequence (c-terminal peptide).

Boundary reactions, Golgi apparatus, leaves the system: glcnac-alpha-1,4-core 2; n-acetylneuraminate, galactosyl, n-acetylglucosaminyl, fucosyl-polypeptide; IgG; dst antigen g; alpha dystroglycan.

Boundary reactions, mitochondrion, leaves the system: thiamin.

Boundary reactions, lysosome, leaves the system: protein-linked asparagine residue (n-glycosylation site).

Subsystem: INTRACELLULAR DEMAND